One subsystem of AGORA2 Vibrio mimicus CAIM 602, a genome-scale metabolic model of Vibrio mimicus CAIM 602, version 2.01: 5 reactions and 5 genes.

1. UDP-apiose:apigenin 7-O-beta-D-glucoside 2-O-beta-D-apiofuranosyltransferase
   Apigenin 7-O-beta-D-glucoside + UDP-apiose <=> Apigenin 7-O-[beta-D-apiosyl-(1->2)-beta-D-glucoside] + proton + UDP  (cytosol)
   Genes: D908_RS01110

2. a-galactosidase (melibiose), EC 3.2.1.22
   Water + Melibiose => D-Galactose + D-glucose  (cytosol)
   Genes: D908_RS04975

3. a-galactosidase (stachyose), EC 3.2.1.22
   Water + Stachyose <=> D-Galactose + Raffinose  (cytosol)
   Genes: D908_RS04975

4. Raffinose galactohydrolase, EC 3.2.1.22
   Water + Raffinose => D-Galactose + Sucrose  (cytosol)
   Genes: D908_RS04975

5. sucrose hydrolyzing enzyme, EC 3.2.1.26
   Water + Sucrose => D-Fructose + D-glucose  (cytosol)
   Genes: DYA86_RS05225 or (D908_RS15515 or WP_005522870.1)

Subsystem: Plant polysaccharide degradation